Pathway: Biosynthesis of unsaturated fatty acids - Aliivibrio fischeri ES114
KEGG pathway vfi01040
Organism: Aliivibrio fischeri ES114 (Prokaryotes > Bacteria > other Gammaproteobacteria > Aliivibrio)
Genes are placed on KEGG's reference pathway by orthology. The organism may not use every step.
Class: Metabolism > Lipid metabolism

## Reactions
* Palmitoyl-CoA => Hexadecanoic acid. Palmitoyl-CoA + H2O <=> CoA + Hexadecanoic acid (R01274, EC 3.1.2.2, 3.1.2.20, 3.1.2.-). Catalysed by acyl-CoA thioesterase I: tesA (VF_A1044); acyl-CoA thioesterase II: tesB (VF_1577); acyl-CoA thioesterase: yciA (VF_1024), VF_1258.
* Stearoyl-CoA => Oleoyl-CoA. Stearoyl-CoA + 2 Ferrocytochrome b5 + Oxygen + 2 H+ <=> Oleoyl-CoA + 2 Ferricytochrome b5 + 2 H2O (R02222, EC 1.14.19.1). Catalysed by stearoyl-CoA desaturase (Delta-9 desaturase): VF_A0274.
* Palmitoyl-CoA => Palmitoleoyl-CoA. Palmitoyl-CoA + 2 Ferrocytochrome b5 + Oxygen + 2 H+ <=> Palmitoleoyl-CoA + 2 Ferricytochrome b5 + 2 H2O (R12173, EC 1.14.19.1). Catalysed by stearoyl-CoA desaturase (Delta-9 desaturase): VF_A0274.
